Path2Models BMID000000142706: Folate biosynthesis
Organism: Lactococcus lactis subsp. lactis (strain CV56)
14 reactions and 5 genes.
The model assigns no subsystems; reactions are grouped by the KEGG pathway of their KEGG reaction, so a group may be only a fragment of its pathway. Arrows are two-way because the pipeline did not curate directions.

1. dihydrofolate:NAD+ oxidoreductase, EC 1.5.1.3
   H(+) + NADH(2-) + folate ⇌ dihydrofolate(2-) + NAD(+)  (intracellular)
   Genes: CVCAS_1121

2. 5,6,7,8-tetrahydrofolate:NAD+ oxidoreductase, EC 1.5.1.3
   H(+) + NADH(2-) + dihydrofolate(2-) ⇌ (6S)-5,6,7,8-tetrahydrofolate + NAD(+)  (intracellular)
   Genes: CVCAS_1121

3. 5,6,7,8-tetrahydrofolate:NAD+ oxidoreductase, EC 1.5.1.3
   2 H(+) + 2 NADH(2-) + folate ⇌ (6S)-5,6,7,8-tetrahydrofolate + 2 NAD(+)  (intracellular)
   Genes: CVCAS_1121

4. 5,6,7,8-tetrahydrofolate:NADP+ oxidoreductase, EC 1.5.1.3
   H(+) + dihydrofolate(2-) + NADPH ⇌ NADP(+) + (6S)-5,6,7,8-tetrahydrofolate  (intracellular)
   Genes: CVCAS_1121

5. dihydrofolate:NADP+ oxidoreductase, EC 1.5.1.3
   H(+) + NADPH + folate ⇌ dihydrofolate(2-) + NADP(+)  (intracellular)
   Genes: CVCAS_1121

6. 7,8-dihydropteroate:L-glutamate ligase (ADP-forming), EC 6.3.2.12, 6.3.2.17
   H(+) + dihydrofolate(2-) + ADP + phosphate ⇌ ATP + L-glutamate + 7,8-dihydropteroate  (intracellular)
   Genes: CVCAS_1129

7. 2-amino-4-hydroxy-6-hydroxymethyl-7,8-dihydropteridine-diphosphate:4-aminobenzoate 2-amino-4-hydroxydihydropteridine-6-methenyltransferase, EC 2.5.1.15
   2-Amino-4-hydroxy-6-hydroxymethyl-7,8-dihydropteridine diphosphate + 4-aminobenzoate ⇌ diphosphate(3-) + 7,8-dihydropteroate  (intracellular)
   Genes: CVCAS_1127

8. 2-amino-4-hydroxy-6-hydroxymethyl-7,8-dihydropteridine:4-aminobenzoate 2-amino-4-hydroxydihydropteridine-6-methenyltransferase, EC 2.5.1.15
   H2O + 7,8-dihydropteroate ⇌ 4-aminobenzoate + 2-amino-6-(hydroxymethyl)-7,8-dihydropteridin-4-ol  (intracellular)
   Genes: CVCAS_1127

9. 2-amino-4-hydroxy-6-(D-erythro-1,2,3-trihydroxypropyl)-7,8-dihydropteridine glycolaldehyde-lyase, EC 4.1.2.25
   7,8-dihydroneopterin ⇌ glycolaldehyde + 2-amino-6-(hydroxymethyl)-7,8-dihydropteridin-4-ol  (intracellular)
   Genes: CVCAS_1125

10. 4-amino-4-deoxychorismate pyruvate-lyase, EC 4.1.3.38
   H(+) + pyruvate + 4-aminobenzoate ⇌ 4-amino-4-deoxychorismate(1-)  (intracellular)
   Genes: CVCAS_1280

11. chorismate:L-glutamine aminotransferase, EC 2.6.1.85
   chorismate(2-) + L-glutamine zwitterion ⇌ 4-amino-4-deoxychorismate(1-) + L-glutamate  (intracellular)
   Genes: CVCAS_1280

12. Tetrahydrofolyl-[Glu](n):L-glutamate gamma-ligase (ADP-forming), EC 6.3.2.17
   Tetrahydrofolyl-[Glu](n) + ATP + L-glutamate ⇌ Tetrahydrofolyl-[Glu](n) + ADP + phosphate  (intracellular)
   Genes: CVCAS_1129

13. Tetrahydrofolate:L-glutamate gamma-ligase (ADP-forming), EC 6.3.2.17
   ATP + (6S)-5,6,7,8-tetrahydrofolate + L-glutamate ⇌ a tetrahydrofolate-glutamate + ADP + phosphate  (intracellular)
   Genes: CVCAS_1129

14. 5,6,7,8-tetrahydrofolate:NADP+ oxidoreductase, EC 1.5.1.3
   2 H(+) + 2 NADPH + folate ⇌ 2 NADP(+) + (6S)-5,6,7,8-tetrahydrofolate  (intracellular)
   Genes: CVCAS_1121